Clostridium_thermocellum_DSM_1313_SEED_model (marcelo-nd/bacarena_DF): Pentose and glucuronate interconversions
Organism: Acetivibrio thermocellus DSM 1313
5 reactions and 6 genes.
The model file names no subsystems; reactions are grouped by the subsystem or pathway that their identifiers have in BiGG, VMH, KEGG or MetaCyc, so a group may be only a fragment of its pathway.

reaction | equation | compartment | EC | gene rule | PMID
rxn01385_c0: Xylitol:NAD+ 2-oxidoreductase (D-xylulose-forming) | NAD + Xylitol <=> NADH + H+ + D-Lyxulose | cytosol_0 | 1.1.1.9 | fig|637887.3.peg.78 | -
rxn01044_c0: D xylose aldose ketose isomerase | Xylose <=> D-Lyxulose | cytosol_0 | 5.3.1.5 | fig|637887.3.peg.2193 | -
rxn01292_c0: L Arabinose aldose ketose isomerase | L-Arabinose <=> L-Ribulose | cytosol_0 | 5.3.1.4 | fig|637887.3.peg.733 | -
rxn00213_c0: UTP:alpha-D-glucose-1-phosphate uridylyltransferase | UTP + Glucose-1-phosphate <=> PPi + UDP-glucose | cytosol_0 | 2.7.7.9 | fig|637887.3.peg.3112 | -
rxn00211_c0: UDP glucose NAD 6 oxidoreductase | H2O + 2 NAD + UDP-glucose <=> 2 NADH + 3 H+ + UDPglucuronate | cytosol_0 | 1.1.1.22 | fig|637887.3.peg.3284 or fig|637887.3.peg.994 | -

Genes: fig|637887.3.peg.78, fig|637887.3.peg.3284, fig|637887.3.peg.994, fig|637887.3.peg.733, fig|637887.3.peg.2193, fig|637887.3.peg.3112